One subsystem of AGORA2 Escherichia coli O157 H7 str EC536, a genome-scale metabolic model of Escherichia coli O157 H7 str EC536, version 2.01: 12 reactions and 11 genes.

- 3-methyl-2-oxobutanoate + H2O + 5,10-Methylenetetrahydrofolate → 2-Dehydropantoate + 5,6,7,8-Tetrahydrofolate in the cytosol. 3-methyl-2-oxobutanoate hydroxymethyltransferase (EC 2.1.2.11), encoded by 702436.3.1680.peg.
- 2-Dehydropantoate + H+ + NADPH → NADP+ + (R)-Pantoate in the cytosol. 2-dehydropantoate 2-reductase (EC 1.1.1.169), encoded by 702436.3.3324.peg.
- beta-alanine + ATP + (R)-Pantoate → AMP + H+ + (R)-Pantothenate + Diphosphate in the cytosol. pantothenate synthase (EC 6.3.2.1), encoded by 702436.3.1681.peg.
- ATP + (R)-Pantothenate → D-4-Phosphopantothenate + ADP + H+ in the cytosol. Pantothenate Kinase (EC 2.7.1.33), encoded by 702436.3.4953_7.peg.
- D-4-Phosphopantothenate + ATP + L-cysteine → N-((R)-4-Phosphopantothenoyl)-L-cysteine + AMP + H+ + Diphosphate in the cytosol. Phosphopantothenate-Cysteine Ligase (EC 6.3.2.-, 6.3.2.5), encoded by EC536_RS0112825.
- N-((R)-4-Phosphopantothenoyl)-L-cysteine + H+ → CO2 + Pantetheine 4-phosphate in the cytosol. Phosphopantothenoylcysteine Decarboxylase (EC 4.1.1.36), encoded by 702436.3.2438.peg.
- ATP + H+ + Pantetheine 4-phosphate → Dephospho-CoA + Diphosphate in the cytosol. Phosphopantetheine Adenylyltransferase (Ec 2.7.7.3), encoded by 702436.3.2443_15.peg.
- ATP + Dephospho-CoA → ADP + CoA + H+ in the cytosol. Dephospho Coenzyme A Kinase (EC 2.7.1.24), encoded by 702436.3.1714_12.peg.
- ATP + pantetheine ⇌ ADP + H+ + Pantetheine 4-phosphate in the cytosol. ATP:Pantothenate 4-Phosphotransferase (EC 2.7.1.33), encoded by 702436.3.4953_7.peg.
- D-4-Phosphopantothenate + CTP + L-cysteine → N-((R)-4-Phosphopantothenoyl)-L-cysteine + CMP + H+ + Diphosphate in the cytosol. (R)-4-Phosphopantothenate:L-Cysteine Ligase Ec:6.3.2.5, encoded by 702436.3.2438.peg.
- apoprotein + CoA → acyl carrier protein + H+ + adenosine 3,5-bismonophosphate(4-) in the cytosol. acyl-carrier protein synthase (EC 2.7.8.7), encoded by EC536_RS0125025 or EC536_RS0110575.
- acyl carrier protein + H2O → apoprotein + H+ + Pantetheine 4-phosphate in the cytosol. [acyl-carrier-protein] phosphodiesterase (EC 3.1.4.14), encoded by EC536_RS0117840.

Genes: EC536_RS0125025, EC536_RS0110575, EC536_RS0117840, 702436.3.1714_12.peg, 702436.3.3324.peg, 702436.3.1680.peg, 702436.3.1681.peg, 702436.3.4953_7.peg, 702436.3.2438.peg, EC536_RS0112825, 702436.3.2443_15.peg

Subsystem: CoA synthesis